Arginine and proline metabolism in Arabidopsis thaliana
Subsystem of Model Exported from COBRA Toolbox (emilpaulitz/PCM), a genome-scale metabolic model of Arabidopsis thaliana. It holds 22 reactions and 34 genes.

reaction | equation | compartment | EC | gene rule | PMID
R01251: L-proline:NADP+ 5-oxidoreductase | Nicotinamide adenine dinucleotide phosphate + L-Proline <-> Nicotinamide adenine dinucleotide phosphate - reduced + 2 H+, proton + (S)-1-pyrroline-5-carboxylate | chloroplast | 1.5.1.2 | - | -
R01086: 2-(Nomega-L-arginino)succinate arginine-lyase (fumarate-forming) | N-(L-Arginino)succinate <-> L-Arginine + 2 H+, proton + Fumarate | chloroplast | 4.3.2.1 | LOC4332596 | -
R00551: L-arginine amidinohydrolase | H2O, water + L-Arginine <-> L-Ornithine + Urea | chloroplast | 3.5.3.1 | ARGAH2 [At4g08870] | -
R01398: Carbamoyl-phosphate:L-ornithine carbamoyltransferase | L-Ornithine + Carbamoyl phosphate <-> Orthophosphate + L-Citrulline | chloroplast | 2.1.3.3 | LOC9269231 | -
R01954: L-Citrulline:L-aspartate ligase (AMP-forming) | Adenosine 5-triphosphate + Aspartate + L-Citrulline -> Diphosphate, Pyrophosphate + Adenosine 5-monophosphate + N-(L-Arginino)succinate | chloroplast | 6.3.4.5 | LOC4351847 or lcl_NC_029267.1_prot_XP_015620624.1_906 | -
R00667: L-ornithine:2-oxo-acid aminotransferase | alpha-Ketoglutarate, 2-Oxoglutarate + L-Ornithine + H+, proton <-> Glutamate + L-glutamic | chloroplast | 2.6.1.13 | GRMZM2G119583_T02.CDS or GRMZM2G119583_T01.CDS or GRMZM2G005973_T01.CDS | -
R00258: L-alanine:2-oxoglutarate aminotransferase | alpha-Ketoglutarate, 2-Oxoglutarate + L-Alanine <-> Pyruvate + Glutamate | chloroplast | 2.6.1.2 | lcl_NC_029262.1_prot_XP_015646972.1_66 | -
R00355: L-Aspartate:2-oxoglutarate aminotransferase | alpha-Ketoglutarate, 2-Oxoglutarate + Aspartate <-> Glutamate + Oxaloacetate | chloroplast | 2.6.1.1 | LOC4324941 or LOC4331017 or LOC4341252 or lcl_NC_029257.1_prot_XP_015627319.1_4429 | -
R02282: N2-Acetyl-L-ornithine:L-glutamate N-acetyltransferase | Glutamate + H+, proton + N-Acetylornithine -> L-Ornithine + N-Acetyl-L-glutamate | chloroplast | 2.3.1.35 | LOC4332434 | -
R02649: ATP:N-acetyl-L-glutamate 5-phosphotransferase | Adenosine 5-triphosphate + H+, proton + N-Acetyl-L-glutamate <-> Adenosine 5-diphosphate + N-Acetyl-L-glutamate 5-phosphate | chloroplast | 2.7.2.8 | LOC4330205 or LOC4336590 | -
R03443: N-acetyl-L-glutamate-5-semialdehyde:NADP+ 5-oxidoreductase (phosphrylating) | Nicotinamide adenine dinucleotide phosphate + Orthophosphate + H+, proton + N-Acetyl-L-glutamate 5-semialdehyde <-> Nicotinamide adenine dinucleotide phosphate - reduced + N-Acetyl-L-glutamate 5-phosphate | chloroplast | 1.2.1.38 | LOC4333458 or LOC4348992 | -
R00259: acetyl-CoA:L-glutamate N-acetyltransferase | [FA0705] CoA 2:0 [Acetyl coenzyme A] + Glutamate + H+, proton <-> Coenzyme A + N-Acetyl-L-glutamate | chloroplast | 2.3.1.1 | AT2G37500 [At2g37500] or NAGS2 [At4g37670] or NAGS1 [At2g22910] | -
R02283: N2-Acetyl-L-ornithine:2-oxoglutarate aminotransferase | alpha-Ketoglutarate, 2-Oxoglutarate + H+, proton + N-Acetylornithine <-> Glutamate + N-Acetyl-L-glutamate 5-semialdehyde | chloroplast | 2.6.1.11 | LOC4337697 or LOC4343164 | -
R00248: L-glutamate:NADP+ oxidoreductase (deaminating) | H2O, water + Nicotinamide adenine dinucleotide phosphate + Glutamate <-> Nicotinamide adenine dinucleotide phosphate - reduced + Ammonia + alpha-Ketoglutarate, 2-Oxoglutarate + H+, proton | chloroplast | 1.4.1.13, 1.4.1.3, 1.4.1.4 | P28998 | -
R00243: L-glutamate:NAD+ oxidoreductase (deaminating) | H2O, water + Nicotinamide adenine dinucleotide + Glutamate <-> Nicotinamide adenine dinucleotide - reduced + Ammonia + alpha-Ketoglutarate, 2-Oxoglutarate + H+, proton | chloroplast | 1.4.1.14, 1.4.1.2, 1.4.1.3 | GLT1 [At5g53460] | -
R03314: (spontaneous) | L-glutamic <-> H2O, water + H+, proton + (S)-1-pyrroline-5-carboxylate | chloroplast | - | - | -
R00256: L-glutamine amidohydrolase | H2O, water + Glutamine -> Ammonia + Glutamate | chloroplast | 1.4.7.1, 2.6.1.85, 6.3.4.2, 6.3.5.5 | lcl_NC_029256.1_prot_XP_015649247.1_3339 or lcl_NC_029262.1_prot_XP_015646712.1_2951 | -
CBPS_h: CBP synthase | H2O, water + 2 Adenosine 5-triphosphate + Glutamine + Bicarbonate -> 2 Adenosine 5-diphosphate + Orthophosphate + Glutamate + 2 H+, proton + Carbamoyl phosphate | chloroplast | 6.3.5.5 | lcl_NC_029256.1_prot_XP_015617454.1_2598 and CARA [At3g27740] | -
R00149: carbon-dioxide:ammonia ligase (ADP-forming,carbamate-phosphorylating) | H2O, water + 2 Adenosine 5-triphosphate + CO2, carbon dioxide + Ammonia -> 2 Adenosine 5-diphosphate + Orthophosphate + 3 H+, proton + Carbamoyl phosphate | chloroplast | 6.3.4.16 | CARB [At1g29900] | -
R01157: agmatine amidinohydrolase | H2O, water + Agmatine -> Urea + Putrescine | chloroplast | 3.5.3.11 | ARGAH2 [At4g08870] | -
R00669: N2-acetyl-L-ornithine amidohydrolase | H2O, water + N-Acetylornithine -> Acetate + L-Ornithine + H+, proton | chloroplast | 3.5.1.14, 3.5.1.16 | Potri.001G143200 or Potri.003G091100 | -
R00566: L-arginine carboxy-lyase (agmatine-forming) | L-Arginine -> CO2, carbon dioxide + Agmatine | chloroplast | 4.1.1.19 | ADC2 [At4g34710] or ADC1 [At2g16500] | -